adenine salvage in an organism or community that the file does not name
Subsystem of GCA_025148125.1 (dienerlab/2026_strain_course), a genome-scale metabolic model of an organism or community that the file does not name. It holds 10 reactions and 3 genes.

- H2O + H+ + Adenine => NH3 + HYXN in the cytosol. Adenine aminohydrolase (EC 3.5.4.2), encoded by CP102267_1_967.
- PRPP + HYXN => PPi + H+ + IMP in the cytosol. IMP:diphosphate phospho-D-ribosyltransferase (EC 2.4.2.8), no gene assigned.
- PRPP + Adenine => PPi + H+ + AMP in the cytosol. AMP:diphosphate phospho-D-ribosyltransferase (EC 2.4.2.7), encoded by CP102267_1_2421.
- PRPP + Guanine => PPi + H+ + GMP in the cytosol. GMP:diphosphate 5-phospho-alpha-D-ribosyltransferase (EC 2.4.2.22), encoded by CP102267_1_2421.
- PRPP + XAN => PPi + H+ + XMP in the cytosol. XMP:pyrophosphate phosphoribosyltransferase (EC 2.4.2.22), encoded by CP102267_1_2920.
- PRPP + 5-Amino-4-imidazolecarboxyamide => PPi + H+ + AICAR in the cytosol. 1-(5'-Phosphoribosyl)-5-amino-4-imidazolecarboxamide:pyrophosphate phosphoribosyltransferase (EC 2.4.2.7), encoded by CP102267_1_2421.
- PPi + H+ + AICAR <=> PRPP + C04051 in the cytosol. adenine phosphoribosyltransferase (EC 2.4.2.7), encoded by CP102267_1_2421.
- PRPP + Mercaptopurine <=> PPi + 6-Thioinosine 5'-monophosphate in the cytosol. 6-thioinosine 5'-monophosphate:diphosphate phospho-D-ribosyltransferase (EC 2.4.2.8), no gene assigned.
- PRPP + 6-Methylmercaptopurine => PPi + 6-Methylthioinosine-5'-monophosphate in the cytosol. 6-methylthiopurine 5'-monophosphate ribonucleotide:diphosphate phospho-D-ribosyltransferase (EC 2.4.2.8), no gene assigned.
- PRPP + Thioguanine <=> PPi + 6-Thioguanosine monophosphate in the cytosol. 6-thioguanosine monophosphate:diphosphate phospho-D-ribosyltransferase (EC 2.4.2.8), no gene assigned.